Valine, leucine and isoleucine biosynthesis in Gottschalkia acidurici 9a
Subsystem of KBase model GCF_000299355.1, a genome-scale metabolic model of Gottschalkia acidurici 9a. It holds 8 reactions and 7 genes.
The model file names no subsystems; reactions are grouped by the subsystem or pathway that their identifiers have in BiGG, VMH, KEGG or MetaCyc, so a group may be only a fragment of its pathway.

1. acetyl-CoA:3-methyl-2-oxobutanoate C-acetyltransferase (thioester-hydrolysing, carboxymethyl-forming) (rxn00902_c0), EC 2.3.3.13, 4.1.3.12
   H2O + Acetyl-CoA + 3-Methyl-2-oxobutanoate → CoA + H+ + 2-Isopropylmalate  (cytosol)
   Genes: CURI_RS06145 and CURI_RS03795
   KEGG R01213

2. 2-Isopropylmalate hydro-lyase (rxn02789_c0), EC 4.2.1.33
   2-Isopropylmalate ⇌ H2O + 2-Isopropylmaleate  (cytosol)
   Genes: CURI_RS06215 or CURI_RS06220 or (CURI_RS06220 and CURI_RS06215)
   KEGG R03968

3. 3-Isopropylmalate hydro-lyase (rxn02811_c0), EC 4.2.1.33
   3-Isopropylmalate ⇌ H2O + 2-Isopropylmaleate  (cytosol)
   Genes: CURI_RS06215 or CURI_RS06220 or (CURI_RS06220 and CURI_RS06215)
   KEGG R04001

4. (S)-2-Aceto-2-hydroxybutanoate:NADP+ oxidoreductase (isomerizing) (rxn03436_c0), EC 1.1.1.86, 5.4.99.3
   2-Aceto-2-hydroxybutanoate ⇌ (R)-3-Hydroxy-3-methyl-2-oxopentanoate  (cytosol)
   Genes: CURI_RS06240
   KEGG R05069

5. (R)-2,3-Dihydroxy-3-methylpentanoate:NADP+ oxidoreductase (isomerizing) (rxn03435_c0), EC 1.1.1.86
   NADP + 2,3-Dihydroxy-3-methylvalerate ⇌ NADPH + H+ + (R)-3-Hydroxy-3-methyl-2-oxopentanoate  (cytosol)
   Genes: CURI_RS06240
   KEGG R05068

6. 3-Isopropylmalate:NAD+ oxidoreductase (rxn03062_c0), EC 1.1.1.85
   NAD + 3-Isopropylmalate ⇌ NADH + H+ + 2-isopropyl-3-oxosuccinate  (cytosol)
   Genes: CURI_RS06225
   KEGG R04426

7. (R)-2,3-Dihydroxy-3-methylpentanoate hydro-lyase (rxn03437_c0), EC 4.2.1.9
   2,3-Dihydroxy-3-methylvalerate → H2O + 3MOP  (cytosol)
   Genes: CURI_RS06245
   KEGG R05070

8. (R)-2,3-Dihydroxy-3-methylbutanoate:NADP+ oxidoreductase (isomerizing) (rxn03068_c0), EC 1.1.1.86
   NADP + 2,3-Dihydroxy-isovalerate ⇌ NADPH + H+ + 2-Oxo-3-hydroxyisovalerate  (cytosol)
   Genes: CURI_RS06240
   KEGG R04440

Genes: CURI_RS06145, CURI_RS03795, CURI_RS06240, CURI_RS06215, CURI_RS06220, CURI_RS06225, CURI_RS06245